Limonene and pinene degradation in Oligella urethralis
Subsystem of 90245.4 (emmamglass/Bacterial_Pathogens_GENRE_Database), a genome-scale metabolic model of Oligella urethralis. It holds 10 reactions and 6 genes.
The model file names no subsystems; reactions are grouped by the subsystem or pathway that their identifiers have in BiGG, VMH, KEGG or MetaCyc, so a group may be only a fragment of its pathway.
The model names genes by KEGG entries, such as our:CEQ07_03085. These are probably homologs, not this organism's own genes.

- cis-2-Methyl-5-isopropylhexa-2,5-dienoyl-CoA + H2O <=> 3-Hydroxy-2,6-dimethyl-5-methylene-heptanoyl-CoA in the cytosol. cis-2-Methyl-5-isopropylhexa-2,5-dienoyl-CoA hydro-lyase (EC 4.2.1.17), encoded by our:CEQ07_03085 or anx:ACH33_09500 or our:CEQ07_00290.
- trans-2-Methyl-5-isopropylhexa-2,5-dienoyl-CoA + H2O <=> 3-Hydroxy-2,6-dimethyl-5-methylene-heptanoyl-CoA in the cytosol. trans-2-Methyl-5-isopropylhexa-2,5-dienoyl-CoA hydro-lyase (EC 4.2.1.17), encoded by our:CEQ07_03085 or anx:ACH33_09500 or our:CEQ07_00290.
- (4S,7R)-4-Isopropenyl-7-methyl-2-oxo-oxepanone + H2O => (3S)-6-Hydroxy-3-isopropenyl-heptanoate + H+ in the cytosol. 4-isopropenyl-7-methyloxepan-2-one lactonohydrolase (EC 3.1.1.83), encoded by lmoi:VV02_16325 or lmoi:VV02_08280.
- (3S,6S)-6-Isopropenyl-3-methyl-2-oxo-oxepanone => (5S)-6-Hydroxy-5-isopropenyl-2-methylhexanoate in the cytosol. Monoterpene Epsilon-Lactone Hydrolase (EC 3.1.1.83), encoded by lmoi:VV02_16325 or lmoi:VV02_08280.
- (4R,7R)-4-Isopropenyl-7-methyl-2-oxo-oxepanone => (3R)-6-Hydroxy-3-isopropenyl-heptanoate in the cytosol. Monoterpene Epsilon-Lactone Hydrolase (EC 3.1.1.83), encoded by lmoi:VV02_16325 or lmoi:VV02_08280.
- (3S,6R)-6-Isopropenyl-3-methyl-2-oxo-oxepanone => (5R)-6-Hydroxy-5-isopropenyl-2-methylhexanoate in the cytosol. Isopropenylmethyloxepan-2-One Lactonohydrolase (EC 3.1.1.83), encoded by lmoi:VV02_16325 or lmoi:VV02_08280.
- (+)-Limonene + NADPH + O2 + H+ => Limonene oxide + H2O + NADP in the cytosol. limonene,NADPH:oxygen oxidoreductase (EC 1.14.13.107), encoded by sphd:HY78_18285.
- Limonene + NADH + O2 + H+ => (4S)-Limonene-1,2-epoxide + H2O + NAD in the cytosol. (S)-limonene,NADH:oxygen oxidoreductase (EC 1.14.13.107), encoded by sphd:HY78_18285.
- NADH + O2 + H+ + (+)-Limonene => H2O + NAD + Limonene oxide in the cytosol. Limonene 1,2-Monooxygenase (EC 1.14.13.107), encoded by sphd:HY78_18285.
- NADPH + O2 + H+ + Limonene => H2O + NADP + (4S)-Limonene-1,2-epoxide in the cytosol. (S)-limonene,NADPH:oxygen oxidoreductase (EC 1.14.13.107), encoded by sphd:HY78_18285.